# Cardiolipin Biosynthesis CL(a-13:0/i-16:0/a-25:0/a-25:0) (SMP0046639, PW047545)

Organism: Homo sapiens
Category: Disease

## Description
Cardiolipin (CL) is an important component of the inner mitochondrial membrane where it constitutes about 20% of the total lipid composition. It is essential for the optimal function of numerous enzymes that are involved in mitochondrial energy metabolism. (Wikipedia) Cardiolipin biosynthesis occurs mainly in the mitochondria, but there also exists an alternative synthesis route for CDP-diacylglycerol that takes place in the endoplasmic reticulum. This second route may supplement this pathway. All membrane-localized enzymes are coloured dark green in the image. First, dihydroxyacetone phosphate (or glycerone phosphate) from glycolysis is used by the cytosolic enzyme glycerol-3-phosphate dehydrogenase [NAD(+)] to synthesize sn-glycerol 3-phosphate. Second, the mitochondrial outer membrane enzyme glycerol-3-phosphate acyltransferase esterifies an acyl-group to the sn-1 position of sn-glycerol 3-phosphate to form 1-acyl-sn-glycerol 3-phosphate (lysophosphatidic acid or LPA). Third, the enzyme 1-acyl-sn-glycerol-3-phosphate acyltransferase converts LPA into phosphatidic acid (PA or 1,2-diacyl-sn-glycerol 3-phosphate) by esterifying an acyl-group to the sn-2 position of the glycerol backbone. PA is then transferred to the inner mitochondrial membrane to continue cardiolipin synthesis. Fourth, magnesium-dependent phosphatidate cytidylyltransferase catalyzes the conversion of PA into CDP-diacylglycerol. Fifth, CDP-diacylglycerol--glycerol-3-phosphate 3-phosphatidyltransferase synthesizes phosphatidylglycerophosphate (PGP). Sixth, phosphatidylglycerophosphatase and protein-tyrosine phosphatase dephosphorylates PGP to form phosphatidylglycerol (PG). Last, cardiolipin synthase catalyzes the synthesis of cardiolipin by transferring a phosphatidyl group from a second CDP-diacylglycerol to PG. It requires a divalent metal cation cofactor. Newly synthesized cardiolipins undergo remodeling, a process carried out by the enzyme tafazzin. A mutated tafazzin gene disrupts this post-synthetic remodeling and causes Barth syndrome (BTHS), an X-linked human disease (PMID: 16973164). BTHS patients seem to lack acyl specificity and consequently, many potential cardiolipin species can exist (PMID: 16226238).

## Proteins
Phosphatidate cytidylyltransferase 2 (CDS2, O95674); Cardiolipin synthase (CRLS1, Q9UJA2); CDP-diacylglycerol--glycerol-3-phosphate 3-phosphatidyltransferase, mitochondrial (PGS1, Q32NB8); Glycerol-3-phosphate acyltransferase 1, mitochondrial (GPAM, Q9HCL2); Glycerol-3-phosphate dehydrogenase [NAD(+)], cytoplasmic (GPD1, P21695); Phosphatidylglycerophosphatase and protein-tyrosine phosphatase 1 (PTPMT1, Q8WUK0); 1-acyl-sn-glycerol-3-phosphate acyltransferase epsilon (AGPAT5, Q9NUQ2)

## Metabolites
Anteisotridecanoyl-CoA; CDP-DG(a-13:0/i-16:0); CDP-DG(a-25:0/a-25:0); CL(a-13:0/i-16:0/a-25:0/a-25:0); Coenzyme A; Cytidine monophosphate; Cytidine triphosphate; Dihydroxyacetone phosphate; Glycerol 3-phosphate; Hydrogen Ion; Isohexadecanoyl-CoA; LPA(a-13:0/0:0); NAD; NADH; PA(a-13:0/i-16:0); PG(a-13:0/i-16:0); PGP(a-13:0/i-16:0); Phosphate; Pyrophosphate; Water

## Reactions and transport
1. NADH + Dihydroxyacetone phosphate + Hydrogen Ion => NAD + Glycerol 3-phosphate; enzyme: Glycerol-3-phosphate dehydrogenase [NAD(+)], cytoplasmic (GPD1)
2. Anteisotridecanoyl-CoA + Glycerol 3-phosphate => Coenzyme A + LPA(a-13:0/0:0); enzyme: Glycerol-3-phosphate acyltransferase 1, mitochondrial (GPAM)
3. Isohexadecanoyl-CoA + LPA(a-13:0/0:0) => Coenzyme A + PA(a-13:0/i-16:0); enzyme: 1-acyl-sn-glycerol-3-phosphate acyltransferase epsilon (AGPAT5)
4. Cytidine triphosphate + PA(a-13:0/i-16:0) => CDP-DG(a-13:0/i-16:0) + Pyrophosphate; enzyme: Phosphatidate cytidylyltransferase 2 (CDS2); EC 2.7.7.41
5. CDP-DG(a-13:0/i-16:0) + Glycerol 3-phosphate => Cytidine monophosphate + PGP(a-13:0/i-16:0); enzyme: CDP-diacylglycerol--glycerol-3-phosphate 3-phosphatidyltransferase, mitochondrial (PGS1); EC 2.7.8.5
6. Water + PGP(a-13:0/i-16:0) => Phosphate + PG(a-13:0/i-16:0); enzyme: Phosphatidylglycerophosphatase and protein-tyrosine phosphatase 1 (PTPMT1)
7. CDP-DG(a-25:0/a-25:0) + PG(a-13:0/i-16:0) => Cytidine monophosphate + CL(a-13:0/i-16:0/a-25:0/a-25:0); enzyme: Cardiolipin synthase (CRLS1)

## Linked pathways
Glycolysis via Dihydroxyacetone phosphate

## References
PMID 16678169, PMID 21173190, PMID 22409430, PMID 18238778, PMID 16460752, PMID 24549054, PMID 7772607, PMID 14702039, PMID 17974005